Reactions with no subsystem in Lactiplantibacillus plantarum 2165 (part 2 of 2)
Subsystem of Lactobacillus plantarum 2165 (Tjmoutinho/Lactobacillus), a genome-scale metabolic model of Lactiplantibacillus plantarum 2165. It holds 279 reactions and 260 genes.

- 12-methyl-3-hydroxy-tetra-decanoyl-ACP => H2O + 12-methyl-trans-tetra-dec-2-enoyl-ACP in the cytosol. 12-methyl-3-hydroxy-tetra-decanoyl-ACP hydro-lyase (EC 4.2.1.0), no gene assigned.
- NADH + H+ + 12-methyl-trans-tetra-dec-2-enoyl-ACP => NAD + 12-methyl-tetra-decanoyl-ACP in the cytosol. 12-methyl-trans-tetra-dec-2-enoyl-ACP:NAD+ oxidoreductase (A-specific) (EC 1.3.1.0), encoded by 1385855_._3_._peg_._1322.
- Malonyl-acyl-carrierprotein- + 12-methyl-tetra-decanoyl-ACP => CO2 + ACP + 14-methyl-3-oxo-hexa-decanoyl-ACP in the cytosol. 12-methyl-tetra-decanoyl-ACP:malonyl-[acyl-carrier-protein] C-acyltransferase (decarboxylating) (EC 2.3.1.0), encoded by (1385855_._3_._peg_._1311 or 1385855_._3_._peg_._2007) and 1385855_._3_._peg_._1315.
- NADPH + H+ + 14-methyl-3-oxo-hexa-decanoyl-ACP => NADP + 14-methyl-3-hydroxy-hexa-decanoyl-ACP in the cytosol. 14-methyl-3-oxo-hexa-decanoyl-ACP:NADP+ oxidoreductase (EC 1.1.1.0), no gene assigned.
- 14-methyl-3-hydroxy-hexa-decanoyl-ACP => H2O + 14-methyl-trans-hexa-dec-2-enoyl-ACP in the cytosol. 14-methyl-3-hydroxy-hexa-decanoyl-ACP hydro-lyase (EC 4.2.1.0), no gene assigned.
- NADH + H+ + 14-methyl-trans-hexa-dec-2-enoyl-ACP => NAD + 14-methyl-hexa-decanoyl-ACP in the cytosol. 14-methyl-trans-hexa-dec-2-enoyl-ACP:NAD+ oxidoreductase (A-specific) (EC 1.3.1.0), encoded by 1385855_._3_._peg_._1322.
- => DNA replication in the cytosol. DNA replication, encoded by (1385855_._3_._peg_._1075 or 1385855_._3_._peg_._1076) and (1385855_._3_._peg_._2511 or 1385855_._3_._peg_._898) and (1385855_._3_._peg_._3252 or 1385855_._3_._peg_._3253 or 1385855_._3_._peg_._3254) and (1385855_._3_._peg_._3255 or 1385855_._3_._peg_._3256) and 1385855_._3_._peg_._1070 and 1385855_._3_._peg_._1071 and 1385855_._3_._peg_._1074 and 1385855_._3_._peg_._1078 and 1385855_._3_._peg_._1695 and 1385855_._3_._peg_._1835 and 1385855_._3_._peg_._2053 and 1385855_._3_._peg_._2061 and 1385855_._3_._peg_._2385 and 1385855_._3_._peg_._2492 and 1385855_._3_._peg_._2833 and 1385855_._3_._peg_._3327 and 1385855_._3_._peg_._361 and 1385855_._3_._peg_._817 and 1385855_._3_._peg_._818.
- ATP + Guanidinoethyl methyl phosphate <=> ADP + H+ + N'-Phosphoguanidinoethyl methyl phosphate in the cytosol. ATP:guanidinoethyyl-methyl-phosphate phosphotransferase (EC 2.7.3.7), encoded by 1385855_._3_._peg_._8 or 1385855_._3_._peg_._9.
- ATP + H+ + ribose-5-phosphate <=> ADP + Ribose 1,5-bisphosphate in the cytosol. ATP:D-ribose-5-phosphate 1-phosphotransferase (EC 2.7.1.18), encoded by 1385855_._3_._peg_._1023.
- 24 UDP-glucose + Isopentadecanoyllipoteichoic acid (n=24), linked, unsubstituted <=> 24 UDP + Isopentadecanoyllipoteichoic acid (n=24), linked, glucose substituted in the cytosol. isopentadecanoyl-lipoteichoic acid synthesis (n=24), linked, glucose substituted (EC 2.4.1.52), encoded by 1385855_._3_._peg_._2069 or 1385855_._3_._peg_._2070 or 1385855_._3_._peg_._2071 or 1385855_._3_._peg_._2072 or 1385855_._3_._peg_._2073 or 1385855_._3_._peg_._2515.
- CTP + 1,2-diisohexadecanoyl-sn-glycerol 3-phosphate <=> PPi + H+ + CDP-1,2-diisohexadecanoylglycerol in the cytosol. isohexadecanoyl-phosphatidate cytidylyltransferase (EC 2.7.7.41), encoded by 1385855_._3_._peg_._968.
- CMP-N-acetylneuraminate + GT1a <=> CMP + H+ + GQ1 in the cytosol. rxn03463 (EC 2.4.99.8), encoded by 1385855_._3_._peg_._1680.
- H2O + LACT <=> D-Glucose + Galactose in the cytosol. Lactose galactohydrolase (EC 3.2.1.108, 3.2.1.23), encoded by 1385855_._3_._peg_._1279 or 1385855_._3_._peg_._2717 or 1385855_._3_._peg_._1278 or 1385855_._3_._peg_._2717.
- H2O + Maltopentaose <=> D-Glucose + Maltotetraose in the cytosol. Maltodextrin glucosidase (maltopentaose), encoded by 1385855_._3_._peg_._2815 or 1385855_._3_._peg_._2819 or 1385855_._3_._peg_._639.
- H2O + Maltohexaose <=> D-Glucose + Maltopentaose in the cytosol. Maltodextrin glucosidase (maltohexaose), encoded by 1385855_._3_._peg_._2815 or 1385855_._3_._peg_._2819 or 1385855_._3_._peg_._639.
- H2O + Maltotetraose <=> D-Glucose + Amylotriose in the cytosol. Maltodextrin glucosidase (maltotetraose), encoded by 1385855_._3_._peg_._2815 or 1385855_._3_._peg_._2819 or 1385855_._3_._peg_._639.
- D-Glucose <=> D-Fructose in the cytosol. D-glucose aldose-ketose-isomerase (EC 5.3.1.5), encoded by 1385855_._3_._peg_._2266 or 1385855_._3_._peg_._2458.
- ATP + D-Fructose <=> ADP + H+ + D-fructose-6-phosphate in the cytosol. ATP:D-fructose 6-phosphotransferase (EC 2.7.1.1, 2.7.1.4), encoded by 1385855_._3_._peg_._1223 or 1385855_._3_._peg_._2825.
- ITP + D-fructose-6-phosphate <=> H+ + IDP + D-fructose-1,6-bisphosphate in the cytosol. ITP:D-fructose-6-phosphate 1-phosphotransferase (EC 2.7.1.11), encoded by 1385855_._3_._peg_._1634 or 1385855_._3_._peg_._276.
- UTP + D-fructose-6-phosphate <=> UDP + H+ + D-fructose-1,6-bisphosphate in the cytosol. UTP:D-fructose-6-phosphate 1-phosphotransferase (EC 2.7.1.11), encoded by 1385855_._3_._peg_._1634 or 1385855_._3_._peg_._276.
- ADP + D-fructose-6-phosphate <=> AMP + 2 H+ + D-fructose-1,6-bisphosphate in the cytosol. ADP:D-fructose-6-phosphate 1-phosphotransferase (EC 2.7.1.146), encoded by 1385855_._3_._peg_._2539 or 1385855_._3_._peg_._561.
- CTP + D-fructose-6-phosphate <=> H+ + CDP + D-fructose-1,6-bisphosphate in the cytosol. CTP:D-fructose-6-phosphate 1-phosphotransferase (EC 2.7.1.11), encoded by 1385855_._3_._peg_._1634 or 1385855_._3_._peg_._276.
- NAD + D-mannitol-1-phosphate <=> NADH + H+ + D-fructose-6-phosphate in the cytosol. D-Mannitol-1-phosphate:NAD+ 5-oxidoreductase (EC 1.1.1.17), encoded by 1385855_._3_._peg_._2780 or 1385855_._3_._peg_._2780.
- D-mannose-6-phosphate <=> D-fructose-6-phosphate in the cytosol. D-mannose-6-phosphate aldose-ketose-isomerase (EC 5.3.1.8), encoded by 1385855_._3_._peg_._1026.
- D-glucose-6-phosphate <=> D-fructose-6-phosphate in the cytosol. D-glucose-6-phosphate aldose-ketose-isomerase (EC 5.3.1.9), encoded by 1385855_._3_._peg_._2266 or 1385855_._3_._peg_._2458.
- H2O + Maltoheptaose <=> D-Glucose + Maltohexaose in the cytosol. Maltodextrin glucosidase (maltoheptaose), encoded by 1385855_._3_._peg_._2815 or 1385855_._3_._peg_._2819 or 1385855_._3_._peg_._639.
- H2O + GA1 <=> Galactose + GA2 in the cytosol. Gal-beta1->3GalNAc-beta1->4Gal-beta1->4Glc-beta1->1'Cer galactohydrolase (EC 3.2.1.23), encoded by 1385855_._3_._peg_._2717.
- ATP + Nucleoside phosphate <=> ADP + NDP in the cytosol. ATP:nucleoside-phosphate phosphotransferase (EC 2.7.4.4), encoded by 1385855_._3_._peg_._1692.
- 24 ATP + 24 D-Alanine + Myristoyllipoteichoic acid (n=24), linked, unsubstituted => 24 PPi + 24 AMP + 50 H+ + Myristoyllipoteichoic acid (n=24), linked, D-alanine substituted in the cytosol. myristoyl-lipoteichoic acid synthesis (n=24), unlinked, D-alanine substituted, encoded by 1385855_._3_._peg_._1003.
- L-Serine + Homocysteine <=> H2O + Cystathionine in the cytosol. L-Serine hydro-lyase (adding homocysteine) (EC 4.2.1.22), encoded by 1385855_._3_._peg_._3111 or 1385855_._3_._peg_._3111.
- CTP + 1,2-ditetradec-7-enoyl-sn-glycerol 3-phosphate <=> PPi + H+ + CDP-1,2-ditetradec-7-enoylglycerol in the cytosol. CDP-diacylglycerol synthetase (n-C14:1) (EC 2.7.7.41), encoded by 1385855_._3_._peg_._968.
- NADH + H+ + Menaquinone 8 => NAD + Menaquinol 8 in the cytosol. NADH dehydrogenase (menaquinone-8 & 0 protons) (EC 1.6.5.3), encoded by 1385855_._3_._peg_._1851.
- NADH + H+ + 2-Demethylmenaquinone 8 => NAD + 2-Demethylmenaquinol 8 in the cytosol. quinone reductase (EC 1.6.5.2, 1.6.5.3), encoded by 1385855_._3_._peg_._1851.
- CMP-N-acetylneuraminate + GD1a <=> CMP + H+ + GT1b in the cytosol. rxn03185 (EC 2.4.99.8), encoded by 1385855_._3_._peg_._1680.
- NAD + (R)-Mandelate <=> NADH + H+ + Benzoylformate in the cytosol. rxn02687 (EC 1.1.1.379, 1.2.1.-), encoded by 1385855_._3_._peg_._2742.
- ATP + Volemulose <=> ADP + Sedoheptulose 1-phosphate in the cytosol. ATP:sedoheptulose 1-phosphotransferase (EC 2.7.1.3), encoded by 1385855_._3_._peg_._71.
- NADH + 2 H+ + Riboflavin <=> NAD + Reduced riboflavin in the cytosol. reduced-riboflavin:NAD+ oxidoreductase (EC 1.5.1.30, 1.5.1.41), encoded by 1385855_._3_._peg_._1677.
- H+ + ALCTT => CO2 + ACTN in the cytosol. 2-Acetolactate carboxy-lyase (EC 4.1.1.5), encoded by 1385855_._3_._peg_._991.
- NAD + TTP <=> NADP + H+ + dTDP in the cytosol. NAD kinase (dTTP) (EC 2.7.1.23), encoded by 1385855_._3_._peg_._1966.
- H2O + gly-pro-L => Glycine + L-Proline in the cytosol. methionyl aminopeptidase, encoded by 1385855_._3_._peg_._3110 or 1385855_._3_._peg_._407.
- CTP + 1,2-diisotetradecanoyl-sn-glycerol 3-phosphate <=> PPi + H+ + CDP-1,2-diisotetradecanoylglycerol in the cytosol. isotetradecanoyl-phosphatidate cytidylyltransferase (EC 2.7.7.41), encoded by 1385855_._3_._peg_._968.
- L-Lactate + Ubiquinone-8 => Pyruvate + Ubiquinol-8 in the cytosol. lactate oxidation (EC 1.1.2.3), encoded by 1385855_._3_._peg_._1748 or 1385855_._3_._peg_._2142 or 1385855_._3_._peg_._3233 or 1385855_._3_._peg_._3338 or 1385855_._3_._peg_._3365.
- TPP + ALCTT <=> Pyruvate + 2-Hydroxyethyl-ThPP in the cytosol. 2-Acetolactate pyruvate-lyase (carboxylating) (EC 2.2.1.6), encoded by 1385855_._3_._peg_._1640.
- H2O + H+ + Biuret <=> CO2 + NH3 + Urea in the cytosol. Biuret amidohydrolase (EC 3.5.1.84), encoded by 1385855_._3_._peg_._1396 or 1385855_._3_._peg_._2350.
- D-Ribose <=> D-Ribulose in the cytosol. D-ribose aldose-ketose-isomerase (EC 5.3.1.20), encoded by 1385855_._3_._peg_._1300.
- 24 ATP + 24 D-Alanine + Isopentadecanoyllipoteichoic acid (n=24), linked, unsubstituted => 24 PPi + 24 AMP + 48 H+ + Isopentadecanoyllipoteichoic acid (n=24), linked, D-alanine substituted in the cytosol. isopentadecanoyl-lipoteichoic acid synthesis (n=24), unlinked, D-alanine substituted, encoded by 1385855_._3_._peg_._1003.
- NADH + H+ + 14-methyl-trans-pentadec-2-enoyl-ACP => NAD + 14-methyl-pentadecanoyl-ACP in the cytosol. 14-methyl-trans-pentadec-2-enoyl-ACP:NAD+ oxidoreductase (A-specific) (EC 1.3.1.0), encoded by 1385855_._3_._peg_._1322.
- ATP + NH3 + Undecaprenyl-diphospho-N-acetylmuramoyl-(N-acetylglucosamine)-L-alanyl-D-glutamyl-L-lysyl-D-alanyl-D-alanine => ADP + Phosphate + H+ + Undecaprenyl-diphospho-N-acetylmuramoyl-(N-acetylglucosamine)-L-alanyl-D-glutaminyl-L-lysyl-D-alanyl-D-alanine in the cytosol. Undecaprenyl-diphospho-N-acetylmuramoyl-(N-acetylglucosamine)- (EC 6.3.1.2), encoded by 1385855_._3_._peg_._419.
- NADH + H+ + 10-methyl-trans-undec-2-enoyl-ACP => NAD + 10-methyl-undecanoyl-ACP in the cytosol. 10-methyl-trans-undec-2-enoyl-ACP:NAD+ oxidoreductase (A-specific) (EC 1.3.1.0), encoded by 1385855_._3_._peg_._1322.
- Malonyl-acyl-carrierprotein- + 10-methyl-undecanoyl-ACP => CO2 + ACP + 12-methyl-3-oxo-tridecanoyl-ACP in the cytosol. 10-methyl-undecanoyl-ACP:malonyl-[acyl-carrier-protein] C-acyltransferase (decarboxylating) (EC 2.3.1.0), encoded by (1385855_._3_._peg_._1311 or 1385855_._3_._peg_._2007) and 1385855_._3_._peg_._1315.
- NADH + H+ + 6-methyl-trans-hept-2-enoyl-ACP => NAD + 6-methyl-heptanoyl-ACP in the cytosol. 6-methyl-trans-hept-2-enoyl-ACP:NAD+ oxidoreductase (A-specific) (EC 1.3.1.0), encoded by 1385855_._3_._peg_._1322.
- Malonyl-acyl-carrierprotein- + 6-methyl-heptanoyl-ACP => CO2 + ACP + 8-methyl-3-oxo-nonanoyl-ACP in the cytosol. 6-methyl-heptanoyl-ACP:malonyl-[acyl-carrier-protein] C-acyltransferase (decarboxylating) (EC 2.3.1.0), encoded by (1385855_._3_._peg_._1311 or 1385855_._3_._peg_._2007) and 1385855_._3_._peg_._1315.
- H+ + dATP + GMP <=> GDP + dADP in the cytosol. guanylate kinase (GMP:dATP), encoded by 1385855_._3_._peg_._1692.
- NAD + 5beta-Cholestane-3alpha,7alpha,26-triol <=> NADH + H+ + 3alpha,7alpha-Dihydroxy-5beta-cholestan-26-al in the cytosol. rxn03282 (EC 1.1.1.1), encoded by 1385855_._3_._peg_._1306 or 1385855_._3_._peg_._1869 or 1385855_._3_._peg_._2301 or 1385855_._3_._peg_._235 or 1385855_._3_._peg_._2536 or 1385855_._3_._peg_._2537.
- H2O + Brachiose => 2 D-Glucose in the cytosol. Isomaltose 6-alpha-D-glucanohydrolase (EC 3.2.1.10), encoded by 1385855_._3_._peg_._2815 or 1385855_._3_._peg_._2819 or 1385855_._3_._peg_._639.
- => RNA transcription in the cytosol. RNA transcription, encoded by (1385855_._3_._peg_._1102 or 1385855_._3_._peg_._1103) and (1385855_._3_._peg_._1627 or 1385855_._3_._peg_._1628) and 1385855_._3_._peg_._1068 and 1385855_._3_._peg_._1101 and 1385855_._3_._peg_._1595 and 1385855_._3_._peg_._1626 and 1385855_._3_._peg_._2095 and 1385855_._3_._peg_._362 and 1385855_._3_._peg_._977.
- 2 PPi + 2 H+ + Dehydrosqualene => 2 Farnesyldiphosphate in the cytosol. farnesyl-diphosphate:farnesyl-diphosphate farnesyltransferase (4,4'-diapophytoene forming) (EC 2.5.1.96), encoded by 1385855_._3_._peg_._1252.
- H2O + N-Methylhexanamide <=> Methanamine + Hexanoate in the cytosol. N-Methylhexanamide amidohydrolase (EC 3.5.1.39), encoded by 1385855_._3_._peg_._3181.
- CTP + 1,2-didodecanoyl-sn-glycerol 3-phosphate <=> PPi + H+ + CDP-1,2-didodecanoylglycerol in the cytosol. CDP-diacylglycerol synthetase (n-C12:0) (EC 2.7.7.41), encoded by 1385855_._3_._peg_._968.
- alpha-D-Hexose 1-phosphate <=> alpha-D-Hexose 6-phosphate in the cytosol. alpha-D-Hexose 1-phosphate 1,6-phosphomutase (EC 5.4.2.2), encoded by 1385855_._3_._peg_._1096 or 1385855_._3_._peg_._1127.
- H2O + NAD + Aminoacetaldehyde => NADH + Glycine + 2 H+ in the cytosol. aldehyde dehydrogenase (aminoacetaldehyde, NAD), encoded by 1385855_._3_._peg_._1112.
- Acetyl-CoA + Maltose => CoA + Acetyl-maltose in the cytosol. Acetyl-CoA:maltose O-acetyltransferase (EC 2.3.1.79), encoded by 1385855_._3_._peg_._3027.
- 24 ATP + 24 D-Alanine + Isotetradecanoyllipoteichoic acid (n=24), linked, unsubstituted => 24 PPi + 24 AMP + 48 H+ + Isotetradecanoyllipoteichoic acid (n=24), linked, D-alanine substituted in the cytosol. isotetradecanoyl-lipoteichoic acid synthesis (n=24), unlinked, D-alanine substituted, encoded by 1385855_._3_._peg_._1003.
- H2O + Ala-Leu => L-Alanine + L-Leucine in the cytosol. aminopeptidase (EC 3.4.13.18), encoded by 1385855_._3_._peg_._3110 or 1385855_._3_._peg_._407.
- NAD + Secondary alcohol <=> NADH + H+ + Ketone in the cytosol. Secondary_alcohol:NAD+ oxidoreductase (EC 1.1.1.1), encoded by 1385855_._3_._peg_._1306 or 1385855_._3_._peg_._1869 or 1385855_._3_._peg_._2301 or 1385855_._3_._peg_._235 or 1385855_._3_._peg_._2536 or 1385855_._3_._peg_._2537.
- 24 UDP-glucose + Myristoyllipoteichoic acid (n=24), linked, unsubstituted <=> 24 UDP + Myristoyllipoteichoic acid (n=24), linked, glucose substituted in the cytosol. myristoyl-lipoteichoic acid synthesis (n=24), linked, glucose substituted (EC 2.4.1.52), encoded by 1385855_._3_._peg_._2069 or 1385855_._3_._peg_._2070 or 1385855_._3_._peg_._2071 or 1385855_._3_._peg_._2072 or 1385855_._3_._peg_._2073 or 1385855_._3_._peg_._2515.
- => Protein biosynthesis in the cytosol. Protein biosynthesis, encoded by (1385855_._3_._peg_._117 or 1385855_._3_._peg_._3080) and (1385855_._3_._peg_._1633 or 1385855_._3_._peg_._1930) and (1385855_._3_._peg_._1696 or 1385855_._3_._peg_._1697) and (1385855_._3_._peg_._2028 or 1385855_._3_._peg_._2029) and 1385855_._3_._peg_._1069 and 1385855_._3_._peg_._1077 and 1385855_._3_._peg_._1079 and 1385855_._3_._peg_._1081 and 1385855_._3_._peg_._1484 and 1385855_._3_._peg_._1580 and 1385855_._3_._peg_._1581 and 1385855_._3_._peg_._1594 and 1385855_._3_._peg_._1596 and 1385855_._3_._peg_._1597 and 1385855_._3_._peg_._1601 and 1385855_._3_._peg_._1602 and 1385855_._3_._peg_._1603 and 1385855_._3_._peg_._1604 and 1385855_._3_._peg_._1605 and 1385855_._3_._peg_._1606 and 1385855_._3_._peg_._1607 and 1385855_._3_._peg_._1608 and 1385855_._3_._peg_._1609 and 1385855_._3_._peg_._1610 and 1385855_._3_._peg_._1611 and 1385855_._3_._peg_._1612 and 1385855_._3_._peg_._1613 and 1385855_._3_._peg_._1614 and 1385855_._3_._peg_._1615 and 1385855_._3_._peg_._1616 and 1385855_._3_._peg_._1617 and 1385855_._3_._peg_._1618 and 1385855_._3_._peg_._1619 and 1385855_._3_._peg_._1620 and 1385855_._3_._peg_._1623 and 1385855_._3_._peg_._1624 and 1385855_._3_._peg_._1705 and 1385855_._3_._peg_._1774 and 1385855_._3_._peg_._1836 and 1385855_._3_._peg_._1838 and 1385855_._3_._peg_._1839 and 1385855_._3_._peg_._1960 and 1385855_._3_._peg_._2030 and 1385855_._3_._peg_._2034 and 1385855_._3_._peg_._2039 and 1385855_._3_._peg_._2040 and 1385855_._3_._peg_._2077 and 1385855_._3_._peg_._2100 and 1385855_._3_._peg_._2101 and 1385855_._3_._peg_._2109 and 1385855_._3_._peg_._2116 and 1385855_._3_._peg_._2545 and 1385855_._3_._peg_._2567 and 1385855_._3_._peg_._2666 and 1385855_._3_._peg_._2672 and 1385855_._3_._peg_._2834 and 1385855_._3_._peg_._2835 and 1385855_._3_._peg_._3201 and 1385855_._3_._peg_._3210 and 1385855_._3_._peg_._3299 and 1385855_._3_._peg_._369 and 1385855_._3_._peg_._408 and 1385855_._3_._peg_._410 and 1385855_._3_._peg_._441 and 1385855_._3_._peg_._442 and 1385855_._3_._peg_._584 and 1385855_._3_._peg_._613 and 1385855_._3_._peg_._736 and 1385855_._3_._peg_._737 and 1385855_._3_._peg_._794 and 1385855_._3_._peg_._815.
- H2O + NAD + Glyoxalate <=> NADH + 2 H+ + Oxalate in the cytosol. aldehyde dehydrogenase (glyoxylate, NAD), encoded by 1385855_._3_._peg_._1112.
- CTP + 1,2-dihexadec-9-enoyl-sn-glycerol 3-phosphate <=> PPi + H+ + CDP-1,2-dihexadec-9-enoylglycerol in the cytosol. CDP-diacylglycerol synthetase (n-C16:1) (EC 2.7.7.41), encoded by 1385855_._3_._peg_._968.
- CTP + 1,2-dianteisopentadecanoyl-sn-glycerol 3-phosphate <=> PPi + H+ + CDP-1,2-dianteisopentadecanoylglycerol in the cytosol. anteisopentadecanoyl-phosphatidate cytidylyltransferase (EC 2.7.7.41), encoded by 1385855_._3_._peg_._968.
- 24 ATP + 24 D-Alanine + Palmitoyllipoteichoic acid (n=24), linked, unsubstituted => 24 PPi + 24 AMP + 48 H+ + Palmitoyllipoteichoic acid (n=24), linked, D-alanine substituted in the cytosol. palmitoyl-lipoteichoic acid synthesis (n=24), unlinked, D-alanine substituted, encoded by 1385855_._3_._peg_._1003.
- 24 ATP + 24 D-Alanine + Isohexadecanoyllipoteichoic acid (n=24), linked, unsubstituted => 24 PPi + 24 AMP + 48 H+ + Isohexadecanoyllipoteichoic acid (n=24), linked, D-alanine substituted in the cytosol. isohexadecanoyl-lipoteichoic acid synthesis (n=24), unlinked, D-alanine substituted, encoded by 1385855_._3_._peg_._1003.
- 5 H2O + Dextrin => 6 D-Glucose in the cytosol. Maltodextrin glucosidase (dextrin), encoded by 1385855_._3_._peg_._2815 or 1385855_._3_._peg_._2819 or 1385855_._3_._peg_._639.
- 24 UDP-glucose + Anteisopentadecanoyllipoteichoic acid (n=24), linked, unsubstituted <=> 24 UDP + Anteisopentadecanoyllipoteichoic acid (n=24), linked, glucose substituted in the cytosol. anteisopentadecanoyl-lipoteichoic acid synthesis (n=24), linked, glucose substituted (EC 2.4.1.52), encoded by 1385855_._3_._peg_._2069 or 1385855_._3_._peg_._2070 or 1385855_._3_._peg_._2071 or 1385855_._3_._peg_._2072 or 1385855_._3_._peg_._2073 or 1385855_._3_._peg_._2515.
- UDP-glucosamine <=> UDP-galactosamine in the cytosol. UDPglucosamine 4-epimerase (EC 5.1.3.16), encoded by 1385855_._3_._peg_._1281 or 1385855_._3_._peg_._188 or 1385855_._3_._peg_._504.
- H2O + Arbutin-6P <=> D-glucose-6-phosphate + Quinol in the cytosol. Arbutin 6-phosphate glucohydrolase (EC 3.2.1.86), encoded by 1385855_._3_._peg_._1443 or 1385855_._3_._peg_._1444 or 1385855_._3_._peg_._210 or 1385855_._3_._peg_._2170 or 1385855_._3_._peg_._2171 or 1385855_._3_._peg_._2175 or 1385855_._3_._peg_._2237 or 1385855_._3_._peg_._2238 or 1385855_._3_._peg_._2551.
- Phosphate + Trehalose 6-phosphate <=> D-glucose-6-phosphate + beta-D-Glucose 1-phosphate in the cytosol. trehalose 6-phosphate:phosphate b-D-glucosyltransferase (EC 2.4.1.216), encoded by 1385855_._3_._peg_._1097.
- H2O + Salicin-6P => D-glucose-6-phosphate + Saligenin in the cytosol. 6-phospho-beta-glucosidase, encoded by 1385855_._3_._peg_._1443 or 1385855_._3_._peg_._1444 or 1385855_._3_._peg_._210 or 1385855_._3_._peg_._2170 or 1385855_._3_._peg_._2171 or 1385855_._3_._peg_._2175 or 1385855_._3_._peg_._2237 or 1385855_._3_._peg_._2238 or 1385855_._3_._peg_._2551.
- Citrate <=> Acetate + Oxaloacetate in the cytosol. citrate oxaloacetate-lyase (forming acetate from the pro-S carboxymethyl group of citrate) (EC 4.1.3.6), encoded by 1385855_._3_._peg_._3344 or 1385855_._3_._peg_._3345 or 1385855_._3_._peg_._3343.
- ATP + Phycite <=> ADP + D-Erythritol 4-phosphate in the cytosol. ATP:erythritol 4-phosphotransferase (EC 2.7.1.27), encoded by 1385855_._3_._peg_._1 or 1385855_._3_._peg_._2938 or 1385855_._3_._peg_._509.
- hexadecanoyl-acp + Malonyl-acyl-carrierprotein- => CO2 + ACP + 3-Oxooctodecanoyl-ACP in the cytosol. 3-Oxooctodecanoyl-ACP:malonyl-[acyl-carrier-protein] C-acyltransferase (decarboxylating) (EC 2.3.1.0), encoded by (1385855_._3_._peg_._1311 or 1385855_._3_._peg_._2007) and 1385855_._3_._peg_._1315.
- H2O + 5-Hydroxyisourate => CO2 + H+ + (R)-Allantoin in the cytosol. rxn04132, no gene assigned.
- L-Lactate + Menaquinone 8 => Pyruvate + Menaquinol 8 in the cytosol. L-Lactate dehydrogenase (menaquinone) (EC 1.1.2.3), encoded by 1385855_._3_._peg_._1748 or 1385855_._3_._peg_._2142 or 1385855_._3_._peg_._3233 or 1385855_._3_._peg_._3338 or 1385855_._3_._peg_._3365.
- 24 ATP + 24 D-Alanine + Anteisopentadecanoyllipoteichoic acid (n=24), linked, unsubstituted => 24 PPi + 24 AMP + 47 H+ + Anteisopentadecanoyllipoteichoic acid (n=24), linked, D-alanine substituted in the cytosol. anteisopentadecanoyl-lipoteichoic acid synthesis (n=24), unlinked, D-alanine substituted, encoded by 1385855_._3_._peg_._1003.
- ATP + Protein histidine <=> ADP + H+ + Protein N-pros-phosphohistidine in the cytosol. ATP:protein-L-histidine N(pi)-phosphotransferase (EC 2.7.13.1), encoded by 1385855_._3_._peg_._1848 or 1385855_._3_._peg_._2799 or 1385855_._3_._peg_._553.
- L-Serine + Selenohomocysteine <=> H2O + Selenocystathionine in the cytosol. L-Serine hydro-lyase (adding homocysteine) (EC 4.2.1.22), encoded by 1385855_._3_._peg_._3111.
- 24 UDP-glucose + Isotetradecanoyllipoteichoic acid (n=24), linked, unsubstituted <=> 24 UDP + Isotetradecanoyllipoteichoic acid (n=24), linked, glucose substituted in the cytosol. isotetradecanoyl-lipoteichoic acid synthesis (n=24), linked, glucose substituted (EC 2.4.1.52), encoded by 1385855_._3_._peg_._2069 or 1385855_._3_._peg_._2070 or 1385855_._3_._peg_._2071 or 1385855_._3_._peg_._2072 or 1385855_._3_._peg_._2073 or 1385855_._3_._peg_._2515.
- CTP + 1,2-dioctadec-11-enoyl-sn-glycerol 3-phosphate <=> PPi + H+ + CDP-1,2-dioctadec-11-enoylglycerol in the cytosol. CDP-diacylglycerol synthetase (n-C18:1) (EC 2.7.7.41), encoded by 1385855_._3_._peg_._968.
- CMP-N-acetylneuraminate + GM2 <=> CMP + H+ + GD2 in the cytosol. rxn06750 (EC 2.4.99.8), encoded by 1385855_._3_._peg_._1680.
- CTP + 1,2-dihexadecanoyl-sn-glycerol 3-phosphate <=> PPi + H+ + CDP-1,2-dihexadecanoylglycerol in the cytosol. CDP-diacylglycerol synthetase (n-C16:0) (EC 2.7.7.41), encoded by 1385855_._3_._peg_._968.
- Isopentenyldiphosphate + pendp => PPi + H+ + all-trans-Hexaprenyl diphosphate in the cytosol. PPTT (EC 2.5.1.-, 2.5.1.33), encoded by (1385855_._3_._peg_._1593 or 1385855_._3_._peg_._2503) or 1385855_._3_._peg_._1592.
- Isopentenyldiphosphate + all-trans-Hexaprenyl diphosphate => PPi + H+ + all-trans-Heptaprenyl diphosphate in the cytosol. trans-hexaprenyltranstransferase (EC 2.5.1.-, 2.5.1.30), encoded by (1385855_._3_._peg_._1593 or 1385855_._3_._peg_._2503) and 1385855_._3_._peg_._1592.
- Isopentenyldiphosphate + all-trans-Heptaprenyl diphosphate => PPi + H+ + Farnesylfarnesylgeraniol in the cytosol. rxn12008 (EC 2.5.1.-), no gene assigned.
- NADH + H+ + 4-methyl-trans-pent-2-enoyl-ACP => NAD + 4-methyl-pentanoyl-ACP in the cytosol. 4-methyl-trans-pent-2-enoyl-ACP:NAD+ oxidoreductase (A-specific) (EC 1.3.1.0), encoded by 1385855_._3_._peg_._1322.
- Malonyl-acyl-carrierprotein- + 4-methyl-pentanoyl-ACP => CO2 + ACP + 6-methyl-3-oxo-heptanoyl-ACP in the cytosol. 4-methyl-pentanoyl-ACP:malonyl-[acyl-carrier-protein] C-acyltransferase (decarboxylating) (EC 2.3.1.0), encoded by (1385855_._3_._peg_._1311 or 1385855_._3_._peg_._2007) and 1385855_._3_._peg_._1315.
- NADH + H+ + 12-methyl-trans-tridec-2-enoyl-ACP => NAD + 12-methyl-tridecanoyl-ACP in the cytosol. 12-methyl-trans-tridec-2-enoyl-ACP:NAD+ oxidoreductase (A-specific) (EC 1.3.1.0), encoded by 1385855_._3_._peg_._1322.
- Malonyl-acyl-carrierprotein- + 12-methyl-tridecanoyl-ACP => CO2 + ACP + 14-methyl-3-oxo-pentadecanoyl-ACP in the cytosol. 12-methyl-tridecanoyl-ACP:malonyl-[acyl-carrier-protein] C-acyltransferase (decarboxylating) (EC 2.3.1.0), encoded by (1385855_._3_._peg_._1311 or 1385855_._3_._peg_._2007) and 1385855_._3_._peg_._1315.
- Protein serine <=> [Protein]-D-serine in the cytosol. [Protein]-L-serine epimerase (EC 5.1.1.16), encoded by 1385855_._3_._peg_._576.
- ADP + ribose-5-phosphate <=> Phosphate + ADPribose in the cytosol. ADP:D-ribose-5-phosphate adenylyltransferase (EC 2.7.7.35), encoded by 1385855_._3_._peg_._2966 or 1385855_._3_._peg_._3363.
- CMP-N-acetylneuraminate + alpha-N-Acetylneuraminyl-2,3-beta-D-galactosyl-R <=> CMP + H+ + alpha-N-Acetylneuraminyl-2,8-alpha-N-acetylneuraminyl-2,3-beta-D- galactosyl-R in the cytosol. CMP-N-acetylneuraminate:alpha-N-acetylneuraminyl-2,3-beta-D-galactoside alpha-2,8-N-acetylneuraminyltransferase (EC 2.4.99.8), encoded by 1385855_._3_._peg_._1680.
- 24 UDP-glucose + Isohexadecanoyllipoteichoic acid (n=24), linked, unsubstituted <=> 24 UDP + Isohexadecanoyllipoteichoic acid (n=24), linked, glucose substituted in the cytosol. isohexadecanoyl-lipoteichoic acid synthesis (n=24), linked, glucose substituted (EC 2.4.1.52), encoded by 1385855_._3_._peg_._2069 or 1385855_._3_._peg_._2070 or 1385855_._3_._peg_._2071 or 1385855_._3_._peg_._2072 or 1385855_._3_._peg_._2073 or 1385855_._3_._peg_._2515.
- 3-Lysolecithin <=> 2-Lysolecithin in the cytosol. Lysolecithin 2,3-acylmutase (EC 5.4.1.1), encoded by 1385855_._3_._peg_._185.
- ADP + beta-L-Aldose 1-phosphate <=> Phosphate + H+ + ADP-aldose in the cytosol. ADP:alpha-D-aldose-1-phosphate adenylyltransferase (EC 2.7.7.36), encoded by 1385855_._3_._peg_._1362.
- CTP + 1,2-diisopentadecanoyl-sn-glycerol 3-phosphate <=> PPi + H+ + CDP-1,2-diisopentadecanoylglycerol in the cytosol. isopentadecanoyl-phosphatidate cytidylyltransferase (EC 2.7.7.41), encoded by 1385855_._3_._peg_._968.
- NAD + Dihydrolipoamide <=> NADH + H+ + Lipoamide in the cytosol. Dihydrolipoamide:NAD+ oxidoreductase (EC 1.8.1.4), encoded by 1385855_._3_._peg_._1400 or 1385855_._3_._peg_._1401.
- H2O + cellobiose 6-phoshate => D-Glucose + D-glucose-6-phosphate in the cytosol. 6-phospho-beta-D-glucosyl-(1->4)-D-glucose 6-phosphoglucohydrolase (EC 3.2.1.86), encoded by (1385855_._3_._peg_._1443 or 1385855_._3_._peg_._1444 or 1385855_._3_._peg_._210 or 1385855_._3_._peg_._2170 or 1385855_._3_._peg_._2171 or 1385855_._3_._peg_._2175 or 1385855_._3_._peg_._2237 or 1385855_._3_._peg_._2238 or 1385855_._3_._peg_._2551) or (1385855_._3_._peg_._1443 or 1385855_._3_._peg_._1444 or 1385855_._3_._peg_._210 or 1385855_._3_._peg_._2170 or 1385855_._3_._peg_._2171 or 1385855_._3_._peg_._2175 or 1385855_._3_._peg_._2237 or 1385855_._3_._peg_._2238 or 1385855_._3_._peg_._2551).
- NADH + H+ + 8-methyl-trans-non-2-enoyl-ACP => NAD + 8-methyl-nonanoyl-ACP in the cytosol. 8-methyl-trans-non-2-enoyl-ACP:NAD+ oxidoreductase (A-specific) (EC 1.3.1.0), encoded by 1385855_._3_._peg_._1322.
- Malonyl-acyl-carrierprotein- + 8-methyl-nonanoyl-ACP => CO2 + ACP + 10-methyl-3-oxo-undecanoyl-ACP in the cytosol. 8-methyl-nonanoyl-ACP:malonyl-[acyl-carrier-protein] C-acyltransferase (decarboxylating) (EC 2.3.1.0), encoded by (1385855_._3_._peg_._1311 or 1385855_._3_._peg_._2007) and 1385855_._3_._peg_._1315.
- ATP + NH3 + Undecaprenyl-diphospho-N-acetylmuramoyl--N-acetylglucosamine-L-ala-D-glu-meso-2-6-diaminopimeloyl-D-ala-D-ala => ADP + Phosphate + H+ + Undecaprenyl-diphospho-N-acetylmuramoyl-(N-acetylglucosamine)-L-alanyl-D-glutaminyl-meso-2,6-diaminopimeloyl-D-alanyl-D-alanine in the cytosol. Undecaprenyl-diphospho-N-acetylmuramoyl-(N-acetylglucosamine)- (EC 6.3.1.2), encoded by 1385855_._3_._peg_._419.
- AMP + Triphosphate <=> ADP + PPi in the cytosol. adenylate kinase (Inorganic triphosphate), encoded by 1385855_._3_._peg_._1599.
- H2O + 5-Hydroxyisourate => CO2 + H+ + Allantoin in the cytosol. rxn04133, no gene assigned.
- H2O + Acetamide => NH3 + Acetate in the cytosol. Acetamide amidohydrolase (EC 3.5.1.4), encoded by 1385855_._3_._peg_._2544.
- H2O2 + trdrd => 2 H2O + trdox in the cytosol. hydrogen peroxide reductase (thioredoxin) (EC 1.11.1.-), encoded by Thioredoxin or Thioredoxin or Thioredoxin.
- NADH + H+ + trans-Octodec-2-enoyl-ACP => NAD + Octodecanoyl-ACP in the cytosol. trans-Octodec-2-enoyl-ACP:NAD+ oxidoreductase (A-specific) (EC 1.3.1.0), encoded by 1385855_._3_._peg_._1322.
- CMP-N-acetylneuraminate + GM1 <=> CMP + H+ + GD1b in the cytosol. rxn06759 (EC 2.4.99.8), encoded by 1385855_._3_._peg_._1680.
- CTP + 1,2-ditetradecanoyl-sn-glycerol 3-phosphate <=> PPi + H+ + CDP-1,2-ditetradecanoylglycerol in the cytosol. CDP-diacylglycerol synthetase (n-C14:0) (EC 2.7.7.41), encoded by 1385855_._3_._peg_._968.
- 2-Dehydropantoate <=> Formaldehyde + 3-Methyl-2-oxobutanoate in the cytosol. 2-dehydropantoate formaldehyde-lyase (3-methyl-2-oxobutanoate-forming) (EC 2.1.2.11, 4.1.2.12), encoded by 1385855_._3_._peg_._771.
- NAD + Formaldehyde + Mycothiol <=> NADH + H+ + S-Formylmycothiol in the cytosol. formaldehyde:NAD+ oxidoreductase (mycothiol-formylating) (EC 1.2.1.-, 1.2.1.66), encoded by 1385855_._3_._peg_._2742.
- H2O + Aryl dialkyl phosphate <=> H+ + Phenol + Dialkyl phosphate in the cytosol. rxn11584 (EC 3.1.8.1), encoded by 1385855_._3_._peg_._190.
- O2 + 2 2-Octaprenylphenol => 2 2-Octaprenyl-6-hydroxyphenol in the cytosol. 2-octaprenylphenol hydroxylase, no gene assigned.
- H2O + Adenosine 3-5-bisphosphate => Phosphate + AMP in the cytosol. Adenosine 3',5'-bisphosphate 3'-phosphohydrolase (EC 3.1.3.7), no gene assigned.
- O2 + 2-Octaprenyl-6-methoxyphenol => H2O + 2-Octaprenyl-6-methoxy-1,4-benzoquinone in the cytosol. 2-octaprenyl-6-methoxyphenol hydroxylase, no gene assigned.
- H2O + 30 UDP-glucose + 30 UDP-N-acetyl-D-galactosamine => 30 UDP + 30 H+ + 30 UMP + tcam in the cytosol. TECA4S, no gene assigned.
- H+ + ocdca + Glycerophosphoglycerol => H2O + 2-Acyl-sn-glycero-3-phosphoglycerol octadecanoyl in the cytosol. Lysophospholipase L2 (2-acylglycerophosphoglycerol, n-C18:0) (EC 3.1.1.5), no gene assigned.
- H+ + ocdca + 2-Acyl-sn-glycero-3-phosphoglycerol octadecanoyl => H2O + Phosphatidylglycerol dioctadecanoyl in the cytosol. Phospholipase A1 (phosphatidylglycerol, n-C18:0) (periplasm) (EC 3.1.1.32), no gene assigned.
- 2 Phosphatidylglycerol dioctadecanoyl => Glycerol + Stearoylcardiolipin (B. subtilis) in the cytosol. stearoyl-cardiolipin synthase, no gene assigned.
- H+ + Glycerophosphoethanolamine + ocdca => H2O + 2-Acyl-sn-glycero-3-phosphoethanolamine (n-C18:0) in the cytosol. Lysophospholipase L2 (2-acylglycerophosphoethanolamine, n-C18:0) (EC 3.1.1.5), no gene assigned.
- H+ + ocdca + 2-Acyl-sn-glycero-3-phosphoethanolamine (n-C18:0) => H2O + phosphatidylethanolamine dioctadecanoyl in the cytosol. Phospholipase A1 (phosphatidylethanolamine, n-C18:0) (periplasm) (EC 3.1.1.32), no gene assigned.
- 45 CDPglycerol + N-Acetyl-beta-D-mannosaminyl-1,4-N-acetyl-D- glucosaminyldiphosphoundecaprenol => 45 CMP + 45 H+ + Prenol-45n teichoic acid in the cytosol. CDP-glycerol:poly(glycerophosphate) glycerophosphotransferase (EC 2.7.8.12), no gene assigned.
- 45 UDP-glucose + Prenol-45n teichoic acid <=> 45 UDP + Prenol-45n teichoic acid-glucose substituted in the cytosol. Poly(glycerol-phosphate) alpha-glucosyltransferase (EC 2.4.1.52), encoded by 1385855_._3_._peg_._2069 or 1385855_._3_._peg_._2070 or 1385855_._3_._peg_._2071 or 1385855_._3_._peg_._2072 or 1385855_._3_._peg_._2073 or 1385855_._3_._peg_._2515.
- 45 ATP + 45 D-Alanine + Prenol-45n teichoic acid => 45 PPi + 45 AMP + 90 H+ + Prenol-45n teichoic acid-alanine substituted in the cytosol. D-alanine-poly(phosphoribitol) ligase (EC 6.1.1.13), encoded by 1385855_._3_._peg_._1000 and 1385855_._3_._peg_._1001 and 1385855_._3_._peg_._1003.
- S-Adenosyl-L-methionine + Tetrahydropteroyltri-L-glutamate => S-Adenosyl-homocysteine + H+ + 5-Methyltetrahydropteroyltri-L-glutamate in the cytosol. Methyltransferase (EC 2.1.1.-), encoded by 1385855_._3_._peg_._1358 or 1385855_._3_._peg_._2390 or 1385855_._3_._peg_._2391.
- S-Adenosyl-L-methionine + Phospholipid olefinic fatty acid <=> S-Adenosyl-homocysteine + H+ + Phospholipid methylene fatty acid in the cytosol. S-Adenosyl-L-methionine:unsaturated-phospholipid methyltransferase (methenylating) (EC 2.1.1.16), encoded by 1385855_._3_._peg_._849.
- S-Adenosyl-homocysteine + H+ + Menaquinone 7 => S-Adenosyl-L-methionine + 2dmmq7 in the cytosol. S-adenosylmethione:2-demthylmenaquinone methyltransferase (menaquinone 7), no gene assigned.
- NADH + CO2 + PPi + H+ + 2dmmq7 => NAD + 1-4-Dihydroxy-2-naphthoate + all-trans-Heptaprenyl diphosphate in the cytosol. 1,4-dihydroxy-2-naphthoate octaprenyltransferase, no gene assigned.
- ADP + Glucose-1-phosphate <=> Phosphate + ADPglucose in the cytosol. ADP:alpha-D-aldose-1-phosphate adenylyltransferase (EC 2.7.7.36), encoded by 1385855_._3_._peg_._1362.
- ADPglucose + glycogen(n-1) <=> ADP + Glycogen in the cytosol. glycogen synthase (ADPGlc) (EC 2.4.1.21), encoded by 1385855_._3_._peg_._1091 or 1385855_._3_._peg_._1092.
- Phosphate + Glycogen <=> Glucose-1-phosphate + glycogen(n-1) in the cytosol. 1,4-alpha-glucan-branching enzyme, encoded by 1385855_._3_._peg_._1093.
- ATP + H2CO3 + Holo-[carboxylase] <=> ADP + Phosphate + H+ + Carboxybiotin-carboxyl-carrier protein in the cytosol. biotin-carboxyl-carrier-protein:carbon-dioxide ligase (ADP-forming) (EC 6.3.4.14), encoded by (1385855_._3_._peg_._1318 or 1385855_._3_._peg_._2009) and (1385855_._3_._peg_._21 or 1385855_._3_._peg_._2157).
- Acetyl-CoA + Carboxybiotin-carboxyl-carrier protein => Malonyl-CoA + Holo-[carboxylase] in the cytosol. Acetyl-CoA:carbon-dioxide ligase (ADP-forming) (EC 6.4.1.2), encoded by (1385855_._3_._peg_._1320 or 1385855_._3_._peg_._2010) and (1385855_._3_._peg_._1321 or 1385855_._3_._peg_._2011).